One subsystem of Path2Models BMID000000140899, a genome-scale metabolic model of Streptococcus suis (strain SC84): 23 reactions and 32 genes.
The model assigns no subsystems; reactions are grouped by the KEGG pathway of their KEGG reaction, so a group may be only a fragment of its pathway. Arrows are two-way because the pipeline did not curate directions.

1. 5-phosphoribosylamine:diphosphate phospho-alpha-D-ribosyltransferase (glutamate-amidating), EC 2.4.2.14
   H2O + L-glutamine zwitterion + 5-phosphoribosyl diphosphate <=> diphosphate(3-) + 5-phosphonato-D-ribosylaminium(1-) + L-glutamate  (intracellular)
   Genes: SSUSC84_0027 or MetaCyc_GJFC_47_MONOMER
   KEGG R01072

2. hydrogen-carbonate:L-glutamine amido-ligase (ADP-forming, carbamate-phosphorylating), EC 6.3.5.5
   H2O + 2 ATP + L-glutamine zwitterion + bicarbonate <=> 2 H(+) + carbamoyl phosphate(2-) + 2 ADP + L-glutamate + phosphate  (intracellular)
   Genes: SSUSC84_0702 or SSUSC84_0703 or MetaCyc_GJFC_769_MONOMER or MetaCyc_GJFC_770_MONOMER
   KEGG R00575

3. carbamoyl-phosphate:L-aspartate carbamoyltransferase, EC 2.1.3.2
   H(+) + N-carbamoyl-L-aspartate(2-) + phosphate <=> carbamoyl phosphate(2-) + L-aspartate(1-)  (intracellular)
   Genes: SSUSC84_0701 or MetaCyc_GJFC_768_MONOMER
   KEGG R01397

4. IMP:L-aspartate ligase (GDP-forming), EC 6.3.4.4
   H(+) + IMP(2-) + L-aspartate(1-) + GTP <=> 2 H(+) + GDP(2-) + N(6)-(1,2-dicarboxylatoethyl)-AMP(4-) + phosphate  (intracellular)
   Genes: SSUSC84_1780 or MetaCyc_GJFC_1854_MONOMER
   KEGG R01135

5. N6-(1,2-dicarboxyethyl)AMP AMP-lyase (fumarate-forming), EC 4.3.2.2
   AMP + fumarate(2-) <=> N(6)-(1,2-dicarboxylatoethyl)-AMP(4-)  (intracellular)
   Genes: SSUSC84_0036 or MetaCyc_GJFC_56_MONOMER
   KEGG R01083

6. L-aspartate:ammonia ligase (AMP-forming), EC 6.3.1.1, 6.3.5.4
   H(+) + diphosphate(3-) + AMP + L-asparagine zwitterion <=> NH4(+) + ATP + L-aspartate(1-)  (intracellular)
   Genes: SSUSC84_0405 or SSUSC84_0303 or SSUSC84_0817 or MetaCyc_GJFC_885_MONOMER or MetaCyc_GJFC_464_MONOMER
   KEGG R00483

7. L-aspartate:L-glutamine amido-ligase (AMP-forming), EC 6.3.5.4
   H2O + ATP + L-glutamine zwitterion + L-aspartate(1-) <=> H(+) + diphosphate(3-) + AMP + L-asparagine zwitterion + L-glutamate  (intracellular)
   Genes: SSUSC84_0817 or SSUSC84_0303 or SSUSC84_0405 or MetaCyc_GJFC_885_MONOMER
   KEGG R00578

8. L-Asparagine amidohydrolase, EC 3.5.1.1, 3.5.1.38, 3.5.5.4
   NH4(+) + L-aspartate(1-) <=> L-asparagine zwitterion + H2O  (intracellular)
   Genes: SSUSC84_0303 or SSUSC84_0405 or SSUSC84_0817 or MetaCyc_GJFC_348_MONOMER
   KEGG R00485

9. L-Alanine:2-oxoglutarate aminotransferase, EC 2.6.1.2
   pyruvate + L-glutamate <=> 2-oxoglutarate + L-alanine zwitterion  (intracellular)
   Genes: SSUSC84_0306
   KEGG R00258

10. L-Glutamate:NADP+ oxidoreductase (deaminating), EC 1.4.1.13, 1.4.1.2, 1.4.1.3, 1.4.1.4
   H2O + NADP(+) + L-glutamate <=> H(+) + NH4(+) + 2-oxoglutarate + NADPH  (intracellular)
   Genes: SSUSC84_0223 or MetaCyc_GJFC_261_MONOMER
   KEGG R00248

11. L-glutamate:NAD+ oxidoreductase (deaminating), EC 1.4.1.2, 1.4.1.3, 1.4.1.4
   H2O + NAD(+) + L-glutamate <=> H(+) + NADH(2-) + NH4(+) + 2-oxoglutarate  (intracellular)
   Genes: SSUSC84_0223
   KEGG R00243

12. L-glutamate:NAD+ oxidoreductase (transaminating), EC 1.4.1.14
   H(+) + NADH(2-) + 2-oxoglutarate + L-glutamine zwitterion <=> NAD(+) + 2 L-glutamate  (intracellular)
   Genes: SSUSC84_0223 or SSUSC84_0817
   KEGG R00093

13. L-Glutamate:ammonia ligase (ADP-forming), EC 6.3.1.2
   H(+) + L-glutamine zwitterion + ADP + phosphate <=> NH4(+) + ATP + L-glutamate  (intracellular)
   Genes: SSUSC84_0150 or MetaCyc_GJFC_187_MONOMER
   KEGG R00253

14. L-glutamine:D-fructose-6-phosphate isomerase (deaminating), EC 2.6.1.16
   L-glutamine zwitterion + beta-D-fructofuranose 6-phosphate(2-) <=> 2-ammonio-2-deoxy-D-glucopyranose 6-phosphate(1-) + L-glutamate  (intracellular)
   Genes: SSUSC84_0484 or SSUSC84_0564 or MetaCyc_GJFC_545_MONOMER
   KEGG R00768

15. L-Glutamine amidohydrolase, EC 1.4.1.13, 1.4.7.1, 3.5.1.2, 3.5.1.38, 4.3.3.6, 6.3.5.4, 6.3.5.5
   H2O + L-glutamine zwitterion <=> NH4(+) + L-glutamate  (intracellular)
   Genes: SSUSC84_0150 or MetaCyc_GJFC_885_MONOMER or MetaCyc_GJFC_769_MONOMER or MetaCyc_GJFC_770_MONOMER
   KEGG R00256

16. L-Glutamate:NADP+ oxidoreductase (transaminating), EC 1.4.1.13
   H(+) + 2-oxoglutarate + L-glutamine zwitterion + NADPH <=> NADP(+) + 2 L-glutamate  (intracellular)
   Genes: SSUSC84_0223 or SSUSC84_0817
   KEGG R00114

17. L-Aspartate:2-oxoglutarate aminotransferase, EC 2.6.1.1
   oxaloacetate + L-glutamate <=> 2-oxoglutarate + L-aspartate(1-)  (intracellular)
   Genes: SSUSC84_0306 or MetaCyc_GJFC_607_MONOMER
   KEGG R00355

18. L-Citrulline:L-aspartate ligase (AMP-forming), EC 6.3.4.5
   H(+) + diphosphate(3-) + AMP + (N(omega)-L-arginino)succinate(1-) <=> L-citrulline zwitterion + ATP + L-aspartate(1-)  (intracellular)
   Genes: SSUSC84_1830 or MetaCyc_GJFC_1906_MONOMER
   KEGG R01954

19. L-alanine:oxaloacetate aminotransferase, EC 2.6.1.12
   pyruvate + L-aspartate(1-) <=> L-alanine zwitterion + oxaloacetate  (intracellular)
   Genes: SSUSC84_0306
   KEGG R00400

20. L-Alanine:glyoxylate aminotransferase, EC 2.6.1.44
   pyruvate + glycine <=> L-alanine zwitterion + glyoxylate  (intracellular)
   Genes: SSUSC84_0306
   KEGG R00369

21. L-Alanine:NAD+ oxidoreductase (deaminating), EC 1.4.1.1
   H2O + L-alanine zwitterion + NAD(+) <=> H(+) + NADH(2-) + NH4(+) + pyruvate  (intracellular)
   Genes: SSUSC84_0306
   KEGG R00396

22. Carbon-dioxide:ammonia ligase (ADP-forming,carbamate-phosphorylating), EC 6.3.4.16
   3 H(+) + carbamoyl phosphate(2-) + 2 ADP + phosphate <=> CO(2) + NH4(+) + H2O + 2 ATP  (intracellular)
   Genes: SSUSC84_0558
   KEGG R00149

23. 2-(Nomega-L-arginino)succinate arginine-lyase (fumarate-forming), EC 4.3.2.1
   L-argininium(1+) + fumarate(2-) <=> (N(omega)-L-arginino)succinate(1-)  (intracellular)
   Genes: SSUSC84_1829 or MetaCyc_GJFC_1905_MONOMER
   KEGG R01086

Subsystem: Alanine, aspartate and glutamate metabolism